Cofactor and Prosthetic Group Biosynthesis in Bacillus sp. OxB-1
Subsystem of KBase model GCF_000829195.1, a genome-scale metabolic model of Bacillus sp. OxB-1. It holds 5 reactions and 9 genes.
The model file names no subsystems; reactions are grouped by the subsystem or pathway that their identifiers have in BiGG, VMH, KEGG or MetaCyc, so a group may be only a fragment of its pathway.

- S-Adenosyl-L-methionine + S + Dethiobiotin => L-Methionine + H+ + BIOT + 5'-Deoxyadenosine in the cytosol. Biotin synthase (EC 2.8.1.6), encoded by OXB_RS03930.
- NADH + H+ + 2-C-methyl-D-erythritol2-4-cyclodiphosphate => H2O + NAD + 1-Hydroxy-2-methyl-2-butenyl 4-diphosphate in the cytosol. 2C-methyl-D-erythritol 2,4 cyclodiphosphate dehydratase, encoded by OXB_RS14555.
- ATP + L-Tyrosine + L-Cysteine + 1-deoxy-D-xylulose5-phosphate => H2O + CO2 + PPi + AMP + L-Alanine + 2 H+ + 4-Methyl-5--2-phosphoethyl-thiazole + 4-Hydroxy-benzylalcohol in the cytosol. thiazole phosphate synthesis, encoded by OXB_RS15270 and OXB_RS00915 and OXB_RS16410 and OXB_RS12560 and OXB_RS07780 and OXB_RS00920.
- S-Adenosyl-L-methionine + 2 H+ + Cobalt-precorrin 2 <=> S-Adenosyl-homocysteine + Cobalt-precorrin 3 in the cytosol. Cobalt-precorrin-2 C(20)-methyltransferase (EC 2.1.1.151), encoded by OXB_RS06390.
- S-Adenosyl-L-methionine + 2-Demethylmenaquinone 8 => S-Adenosyl-homocysteine + H+ + Menaquinone 8 in the cytosol. S-adenosylmethione:2-demethylmenaquinone methyltransferase, no gene assigned.

Genes: OXB_RS03930, OXB_RS14555, OXB_RS15270, OXB_RS00915, OXB_RS16410, OXB_RS12560, OXB_RS07780, OXB_RS00920, OXB_RS06390